D-Alanine metabolism in an organism or community that the file does not name
Subsystem of HOT1A3_2OrMore_gapfill_model_SEED_model (wosnat/HOT1A3-model), a genome-scale metabolic model of an organism or community that the file does not name. It holds 3 reactions and 3 genes.
The model file names no subsystems; reactions are grouped by the subsystem or pathway that their identifiers have in BiGG, VMH, KEGG or MetaCyc, so a group may be only a fragment of its pathway.

1. alanine racemase, EC 5.1.1.1
   L-Alanine ⇌ D-Alanine  (cytosol_0)
   Genes: ACZ81_RS02425

2. D-Alanine:2-oxoglutarate aminotransferase, EC 2.6.1.21
   2-Oxoglutarate + D-Alanine ⇌ Pyruvate + D-Glutamate  (cytosol_0)
   Genes: ACZ81_RS11185

3. D-AlanineD-Alanine ligase (ADP-forming), EC 6.3.2.4
   ATP + 2 D-Alanine → ADP + Phosphate + H+ + Ala-Ala  (cytosol_0)
   Genes: ACZ81_RS14755

Genes: ACZ81_RS11185, ACZ81_RS02425, ACZ81_RS14755